Bile acid metabolism in Listeria monocytogenes serotype 7 SLCC 2482
Subsystem of AGORA 1.03 Listeria monocytogenes serotype 7 SLCC 2482, a genome-scale metabolic model of Listeria monocytogenes serotype 7 SLCC 2482. It holds 4 reactions and 1 gene.

- glycochenodeoxycholate + H2O => chenodeoxycholate + Glycine + H+ in the extracellular space. Glycochenodeoxycholate hydrolysis by bile salt hydrolase (EC 3.5.1.24), encoded by 1639.166.peg.2181.
- glycocholate + H2O => Cholate + Glycine + H+ in the extracellular space. Glycocholate hydrolysis by bile salt hydrolase (EC 3.5.1.24), encoded by 1639.166.peg.2181.
- H2O + taurochenodeoxycholate => chenodeoxycholate + H+ + Taurine in the extracellular space. Taurochenodeoxycholate hydrolysis by bile salt hydrolase (EC 3.5.1.24, EC 3.5.1.74), encoded by 1639.166.peg.2181.
- H2O + taurocholate => Cholate + H+ + Taurine in the extracellular space. Taurocholate hydrolysis by bile salt hydrolase (EC 3.5.1.24), encoded by 1639.166.peg.2181.